Pantothenate and CoA biosynthesis in Enterobacter roggenkampii (metagenomic species pangenome msp_0209)
Subsystem of Gut microbiome atlas model msp_0209, a genome-scale metabolic model of Enterobacter roggenkampii (metagenomic species pangenome msp_0209). It holds 13 reactions.
The model file names no subsystems; reactions are grouped by the subsystem or pathway that their identifiers have in BiGG, VMH, KEGG or MetaCyc, so a group may be only a fragment of its pathway.

1. 2-Acetolactate pyruvate-lyase (carboxylating) (rxn00003), EC 2.2.1.6, 4.1.3.18
   2 Pyruvate + H+ → CO2 + ALCTT  (cytosol)

2. 2,3-Dihydroxy-3-methylbutanoate:NADP+ oxidoreductase (isomerizing) (rxn02186), EC 1.1.1.86
   NADPH + H+ + ALCTT → NADP + 2,3-Dihydroxy-isovalerate  (cytosol)

3. 2,3-Dihydroxy-3-methylbutanoate hydro-lyase (rxn00898), EC 4.2.1.9
   2,3-Dihydroxy-isovalerate → H2O + 3-Methyl-2-oxobutanoate  (cytosol)

4. 5,10-Methylenetetrahydrofolate:3-methyl-2-oxobutanoate (rxn00912), EC 2.1.2.11
   H2O + 3-Methyl-2-oxobutanoate + 5-10-Methylenetetrahydrofolate ⇌ Tetrahydrofolate + 2-Dehydropantoate  (cytosol)

5. (R)-Pantoate:NADP+ 2-oxidoreductase (rxn01790), EC 1.1.1.169
   NADPH + H+ + 2-Dehydropantoate → NADP + Pantoate  (cytosol)

6. ATP:pantothenate 4'-phosphotransferase (rxn02128), EC 2.7.1.33, 2.7.1.34
   ATP + Pantetheine → ADP + Phosphopantetheine  (cytosol)

7. ATP:pantetheine-4'-phosphate adenylyltransferase (rxn02175), EC 2.7.7.3
   ATP + Phosphopantetheine ⇌ PPi + Dephospho-CoA  (cytosol)

8. ATP:dephospho-CoA 3'-phosphotransferase (rxn00100), EC 2.7.1.24
   ATP + Dephospho-CoA → ADP + CoA  (cytosol)

9. ATP:pantothenate 4'-phosphotransferase (rxn03047), EC 2.7.1.33
   ATP + N-Pantothenoylcysteine ⇌ ADP + (R)-4'-Phosphopantothenoyl-L-cysteine  (cytosol)

10. N-[(R)-4'-Phosphopantothenoyl]-L-cysteine carboxy-lyase (rxn02341), EC 4.1.1.36
   H+ + (R)-4'-Phosphopantothenoyl-L-cysteine → CO2 + Phosphopantetheine  (cytosol)

11. CoA:apo-[acyl-carrier-protein] pantetheinephosphotransferase (rxn06023), EC 2.7.8.7
   CoA + apo-ACP → Adenosine 3-5-bisphosphate + ACP  (cytosol)

12. ATP:pantothenate 4'-phosphotransferase (rxn12510), EC 2.7.1.33
   ATP + PAN → ADP + 4-phosphopantothenate  (cytosol)

13. phosphopantothenate-cysteine ligase (rxn09177), EC 6.3.2.5
   CTP + L-Cysteine + 4-phosphopantothenate → PPi + CMP + (R)-4'-Phosphopantothenoyl-L-cysteine  (cytosol)